One subsystem of Path2Models BMID000000140343, a genome-scale metabolic model of Haemophilus influenzae (strain PittGG): 4 reactions and 4 genes.
The model assigns no subsystems; reactions are grouped by the KEGG pathway of their KEGG reaction, so a group may be only a fragment of its pathway. Arrows are two-way because the pipeline did not curate directions.

- CoA + 3-oxohexanoyl-CoA <-> acetyl-CoA(4-) + butanoyl-CoA in the intracellular. butanoyl-CoA:acetyl-CoA C-butanoyltransferase (EC 2.3.1.155, 2.3.1.16, 2.3.1.9), encoded by CGSHiGG_07350.
- CoA + acetoacetyl-CoA(4-) <-> 2 acetyl-CoA(4-) in the intracellular. Acetyl-CoA:acetyl-CoA C-acetyltransferase (EC 2.3.1.16, 2.3.1.9), encoded by CGSHiGG_07350.
- H(+) + NADH(2-) + aldehyde <-> NAD(+) + a primary alcohol in the intracellular. primary_alcohol:NAD+ oxidoreductase (EC 1.1.1.1, 1.1.1.71), encoded by CGSHiGG_03525.
- diphosphate(3-) + AMP + palmitoyl-CoA <-> palmitate + CoA + ATP in the intracellular. Palmitate:CoA ligase (AMP-forming) (EC 6.2.1.12, 6.2.1.3), encoded by CGSHiGG_02470 or MetaCyc_GJA4_418_MONOMER.

Genes: CGSHiGG_07350, CGSHiGG_03525, CGSHiGG_02470, MetaCyc_GJA4_418_MONOMER

Subsystem: Fatty acid degradation